C_beijerinckii_791 (DriesClose/Validation-PaRMMoSaHN): trans-4-hydroxy-L-proline degradation I
Organism: an organism or community that the file does not name
3 reactions and 6 genes.

reaction | equation | compartment | EC | gene rule | PMID
4-hydroxy-2-oxoglutarate glyoxylate-lyase (pyruvate-forming) | 4-Hydroxy-2-oxoglutarate <=> Pyruvate + Glyoxalate | cytosol | 4.1.3.16, 4.1.2.1, 4.1.2.31 | HFBJIN_02610 or HFBJIN_09485 | -
D-4-Hydroxy-2-oxoglutarate glyoxylate-lyase | (2R)-2-hydroxy-4-oxopentanedioate <=> Pyruvate + Glyoxalate | cytosol | 4.1.1.112, 4.1.1.3, 7.2.4.2 | HFBJIN_25400 or HFBJIN_02610 or HFBJIN_09485 | -
L-erythro-4-Hydroxyglutamate:2-oxoglutarate aminotransferase | 2-Oxoglutarate + (2S,4R)-2-amino-4-hydroxypentanedioate <=> L-Glutamate + (2R)-2-hydroxy-4-oxopentanedioate | cytosol | 2.6.1.1 | HFBJIN_09260 or HFBJIN_21080 or HFBJIN_22180 | -